One subsystem of Genome-scale metabolic model of Lipomyces starkeyi (LabFisUFV/lista-GEM), a genome-scale metabolic model of an organism or community that the file does not name: 20 reactions and 18 genes.

1. isocitrate dehydrogenase (NADP+), peroxisomal, EC 1.1.1.42
   isocitrate + NADP(+) => 2-oxoglutarate + CO2 + NADPH  (peroxisome)
   Genes: ODQ71238.1
   Note: Included by getModelFromHomology

2. ornithine decarboxylase, EC 4.1.1.17
   H+ + ornithine => CO2 + putrescine  (cytoplasm)
   Genes: ODQ71217.1
   Note: Included by getModelFromHomology

3. spermidine synthase, EC 2.5.1.16
   putrescine + S-adenosylmethioninamine => 5'-S-methyl-5'-thioadenosine + H+ + spermidine  (cytoplasm)
   Genes: ODQ73895.1 or ODQ74455.1 or ODQ76371.1
   Note: Included by getModelFromHomology

4. spermine synthase, EC 2.5.1.22
   S-adenosylmethioninamine + spermidine => 5'-S-methyl-5'-thioadenosine + H+ + spermine  (cytoplasm)
   Genes: ODQ73895.1 or ODQ74455.1 or ODQ76371.1
   Note: Included by getModelFromHomology

5. ribonucleotide reductase, EC 1.17.4.1
   ADP + TRX1 => dADP + H2O + TRX1 disulphide  (cytoplasm)
   Genes: ODQ74377.1 or ODQ74377.1 or ODQ70734.1
   Note: Included by getModelFromHomology

6. ribonucleotide reductase, EC 1.17.4.1
   ADP + TRX1 => dADP + H2O + TRX1 disulphide  (nucleus)
   Genes: ODQ74377.1 or ODQ74377.1 or ODQ70734.1
   Note: Included by getModelFromHomology

7. ribonucleotide reductase, EC 1.17.4.1
   CDP + TRX1 => dCDP + H2O + TRX1 disulphide  (cytoplasm)
   Genes: ODQ74377.1 or ODQ74377.1 or ODQ70734.1
   Note: Included by getModelFromHomology

8. ribonucleotide reductase, EC 1.17.4.1
   CDP + TRX1 => dCDP + H2O + TRX1 disulphide  (nucleus)
   Genes: ODQ74377.1 or ODQ74377.1 or ODQ70734.1
   Note: Included by getModelFromHomology

9. ribonucleotide reductase, EC 1.17.4.1
   GDP + TRX1 => dGDP + H2O + TRX1 disulphide  (cytoplasm)
   Genes: ODQ74377.1 or ODQ74377.1 or ODQ70734.1
   Note: Included by getModelFromHomology

10. ribonucleotide reductase, EC 1.17.4.1
   GDP + TRX1 => dGDP + H2O + TRX1 disulphide  (nucleus)
   Genes: ODQ74377.1 or ODQ74377.1 or ODQ70734.1
   Note: Included by getModelFromHomology

11. isocitrate dehydrogenase, EC 1.1.1.42
   isocitrate + NADP(+) => 2-oxoglutarate + CO2 + NADPH  (mitochondrion)
   Genes: ODQ71238.1
   Note: Included by getModelFromHomology

12. 5-oxo-L-proline amidohydrolase (ATP-hydrolysing), EC 3.5.2.9
   5-oxoproline + ATP + 2 H2O => ADP + L-glutamate + phosphate  (cytoplasm)
   Genes: ODQ69288.1 or ODQ69288.1 or ODQ69288.1 or ODQ69288.1
   Note: Included by getModelFromHomology

13. gamma-glutamylcysteine synthetase, EC 6.3.2.2
   ATP + L-cysteine + L-glutamate => ADP + H+ + L-gamma-glutamyl-L-cysteine + phosphate  (cytoplasm)
   Genes: ODQ73915.1
   Note: Included by getModelFromHomology

14. glutathione synthetase, EC 6.3.2.3
   ATP + L-gamma-glutamyl-L-cysteine + L-glycine => ADP + glutathione + H+ + phosphate  (cytoplasm)
   Genes: ODQ75593.1
   Note: Included by getModelFromHomology

15. glutathione peridoxase, EC 1.11.1.15, 1.11.1.9
   2 glutathione + hydrogen peroxide <=> glutathione disulfide + 2 H2O  (cytoplasm)
   Genes: ODQ69802.1 or ODQ71147.1 or ODQ73124.1
   Note: Included by getModelFromHomology

16. glutathione oxidoreductase, EC 1.8.1.7
   glutathione disulfide + H+ + NADPH => 2 glutathione + NADP(+)  (cytoplasm)
   Genes: ODQ70051.1 and ODQ75485.1
   Note: Included by getModelFromHomology

17. glutathione gamma-glutamylaminopeptidase, EC 3.4.19.13
   glutathione + H2O <=> L-cysteinylglycine + L-glutamate  (cytoplasm)
   Genes: ODQ70687.1
   Note: Included by getModelFromHomology

18. glucose 6-phosphate dehydrogenase, EC 1.1.1.49
   D-glucose 6-phosphate + NADP(+) => 6-O-phosphono-D-glucono-1,5-lactone + H+ + NADPH  (cytoplasm)
   Genes: ODQ70167.1
   Note: Included by getModelFromHomology

19. isocitrate dehydrogenase (NADP), EC 1.1.1.42
   isocitrate + NADP(+) => 2-oxoglutarate + CO2 + NADPH  (cytoplasm)
   Genes: ODQ71238.1
   Note: Included by getModelFromHomology

20. phosphogluconate dehydrogenase, EC 1.1.1.44
   6-phospho-D-gluconate + NADP(+) => CO2 + D-ribulose 5-phosphate + NADPH  (cytoplasm)
   Genes: ODQ75057.1
   Note: Included by getModelFromHomology

Subsystem: Glutathione metabolism